HOT1A3_2OrMore_gapfill_model_SEED_model (wosnat/HOT1A3-model): Fatty acid elongation
Organism: an organism or community that the file does not name
20 reactions and 11 genes.
The model file names no subsystems; reactions are grouped by the subsystem or pathway that their identifiers have in BiGG, VMH, KEGG or MetaCyc, so a group may be only a fragment of its pathway.

1. (S)-3-Hydroxytetradecanoyl-CoA:NAD+ oxidoreductase, EC 1.1.1.211, 1.1.1.35
   NAD + (S)-3-Hydroxytetradecanoyl-CoA <=> NADH + H+ + 3-Oxotetradecanoyl-CoA  (cytosol_0)
   Genes: ACZ81_RS02650 or ACZ81_RS08650 or ACZ81_RS06160

2. Lauroyl-CoA:acetyl-CoA C-acyltransferase, EC 2.3.1.16
   Acetyl-CoA + Lauroyl-CoA <=> CoA + 3-Oxotetradecanoyl-CoA  (cytosol_0)
   Genes: ACZ81_RS08655 or ACZ81_RS02645 or ACZ81_RS08280 or ACZ81_RS06155

3. (S)-3-Hydroxyhexadecanoyl-CoA hydro-lyase, EC 4.2.1.17, 4.2.1.74
   (S)-3-Hydroxyhexadecanoyl-CoA <=> H2O + (2E)-Hexadecenoyl-CoA  (cytosol_0)
   Genes: ACZ81_RS02650 or ACZ81_RS14040 or ACZ81_RS06160 or ACZ81_RS12490

4. (S)-Hydroxyhexanoyl-CoA:NAD+ oxidoreductase, EC 1.1.1.211, 1.1.1.35
   NAD + (S)-Hydroxyhexanoyl-CoA <=> NADH + H+ + 3-Oxohexanoyl-CoA  (cytosol_0)
   Genes: ACZ81_RS02650 or ACZ81_RS08650 or ACZ81_RS06160

5. butanoyl CoA acetyl CoA C butanoyltransferase, EC 2.3.1.16, 2.3.1.9
   Acetyl-CoA + Butyryl-CoA <=> CoA + 3-Oxohexanoyl-CoA  (cytosol_0)
   Genes: ACZ81_RS06155 or ACZ81_RS08280 or ACZ81_RS02645 or ACZ81_RS08655

6. (S)-Hydroxyhexanoyl-CoA hydro-lyase, EC 4.2.1.-, 4.2.1.17, 4.2.1.74
   (S)-Hydroxyhexanoyl-CoA <=> H2O + (2E)-Hexenoyl-CoA  (cytosol_0)
   Genes: ACZ81_RS02650 or ACZ81_RS14040 or ACZ81_RS06160

7. (S)-3-Hydroxyhexadecanoyl-CoA:NAD+ oxidoreductase, EC 1.1.1.211, 1.1.1.35
   NAD + (S)-3-Hydroxyhexadecanoyl-CoA <=> NADH + H+ + 3-Oxopalmitoyl-CoA  (cytosol_0)
   Genes: ACZ81_RS06160 or ACZ81_RS02650 or ACZ81_RS08650

8. myristoyl-CoA:acetylCoA C-myristoyltransferase, EC 2.3.1.155, 2.3.1.16
   Acetyl-CoA + Myristoyl-CoA <=> CoA + 3-Oxopalmitoyl-CoA  (cytosol_0)
   Genes: ACZ81_RS08655 or ACZ81_RS08280 or ACZ81_RS02645 or ACZ81_RS06155

9. Hexanoyl-CoA:acetyl-CoA C-acyltransferase, EC 2.3.1.16
   Acetyl-CoA + Hexanoyl-CoA <=> CoA + 3-Oxooctanoyl-CoA  (cytosol_0)
   Genes: ACZ81_RS08655 or ACZ81_RS06155 or ACZ81_RS02645 or ACZ81_RS08280

10. (S)-Hydroxyoctanoyl-CoA:NAD+ oxidoreductase, EC 1.1.1.211, 1.1.1.35
   NAD + (S)-Hydroxyoctanoyl-CoA <=> NADH + H+ + 3-Oxooctanoyl-CoA  (cytosol_0)
   Genes: ACZ81_RS02650 or ACZ81_RS08650 or ACZ81_RS06160

11. (S)-Hydroxydecanoyl-CoA hydro-lyase, EC 4.2.1.17, 4.2.1.74
   (S)-Hydroxydecanoyl-CoA <=> H2O + (2E)-Decenoyl-CoA  (cytosol_0)
   Genes: ACZ81_RS06160 or ACZ81_RS12490 or ACZ81_RS02650 or ACZ81_RS14040

12. (S)-3-Hydroxydodecanoyl-CoA hydro-lyase, EC 4.2.1.17, 4.2.1.74
   (S)-3-Hydroxydodecanoyl-CoA <=> H2O + (2E)-Dodecenoyl-CoA  (cytosol_0)
   Genes: ACZ81_RS12490 or ACZ81_RS06160 or ACZ81_RS14040 or ACZ81_RS02650

13. (S)-Hydroxydecanoyl-CoA:NAD+ oxidoreductase, EC 1.1.1.211, 1.1.1.35
   NAD + (S)-Hydroxydecanoyl-CoA <=> NADH + H+ + 3-Oxodecanoyl-CoA  (cytosol_0)
   Genes: ACZ81_RS06160 or ACZ81_RS08650

14. Octanoyl-CoA:acetyl-CoA C-acyltransferase, EC 2.3.1.16
   Acetyl-CoA + Octanoyl-CoA <=> CoA + 3-Oxodecanoyl-CoA  (cytosol_0)
   Genes: ACZ81_RS08655 or ACZ81_RS06155 or ACZ81_RS02645 or ACZ81_RS08280

15. (S)-Hydroxyoctanoyl-CoA hydro-lyase, EC 4.2.1.17, 4.2.1.74
   (S)-Hydroxyoctanoyl-CoA <=> H2O + (2E)-Octenoyl-CoA  (cytosol_0)
   Genes: ACZ81_RS06160 or ACZ81_RS12490 or ACZ81_RS02650 or ACZ81_RS14040

16. Decanoyl-CoA:acetyl-CoA C-acyltransferase, EC 2.3.1.16
   Acetyl-CoA + Decanoyl-CoA <=> CoA + 3-Oxododecanoyl-CoA  (cytosol_0)
   Genes: ACZ81_RS02645 or ACZ81_RS08280 or ACZ81_RS06155 or ACZ81_RS08655

17. (S)-3-Hydroxydodecanoyl-CoA:NAD+ oxidoreductase, EC 1.1.1.211, 1.1.1.35
   NAD + (S)-3-Hydroxydodecanoyl-CoA <=> NADH + H+ + 3-Oxododecanoyl-CoA  (cytosol_0)
   Genes: ACZ81_RS08650 or ACZ81_RS02650 or ACZ81_RS06160

18. Palmitoyl-CoA hydrolase, EC 3.1.2.2, 3.1.2.22
   H2O + Palmitoyl-CoA => CoA + H+ + Palmitate  (cytosol_0)
   Genes: ACZ81_RS06835 or ACZ81_RS10170

19. (S)-3-Hydroxytetradecanoyl-CoA hydro-lyase, EC 4.2.1.17, 4.2.1.74
   (S)-3-Hydroxytetradecanoyl-CoA <=> H2O + (2E)-Tetradecenoyl-CoA  (cytosol_0)
   Genes: ACZ81_RS06160 or ACZ81_RS12490 or ACZ81_RS02650 or ACZ81_RS14040

20. Acyl-CoA:acetyl-CoA C-acyltransferase, EC 2.3.1.16
   Acetyl-CoA + Acyl-CoA => CoA + 3-Oxoacyl-CoA  (cytosol_0)
   Genes: ACZ81_RS08655 or ACZ81_RS06155 or ACZ81_RS02645